Klebsiella_oxytoca_Metacyc (JunGeng/Microbiota-D3): benzoyl-CoA degradation I (aerobic)
Organism: Klebsiella oxytoca
3 reactions and 4 genes.

- (3S)-hydroxyadipyl-CoA + NAD+ <-> 3-oxoadipyl-CoA + NADH + H+ in the system. 3-hydroxyadipyl-CoA dehydrogenase (EC 1.1.1.35), encoded by WP_047723823.1. PMID 20660314.
- 3-oxoadipyl-CoA + CoA -> acetyl-CoA + succinyl-CoA in the system. beta-ketoadipyl-CoA thiolase;3-oxoadipyl-CoA thiolase;beta-ketoadipyl CoA thiolase;succinyl-CoA:acetyl-CoA C-succinyltransferase (EC 2.3.1.174), encoded by WP_004851337.1 or WP_047723824.1.
- (3S)-hydroxyadipyl-CoA <-> trans-2,3-dehydroadipyl-coA + H2O in the system. 2,3-dehydroadipyl-CoA hydratase (EC 4.2.1.17), encoded by WP_047723822.1.